EMBL GEMs Clostridium aerotolerans DSM 5434: Amino acids and related molecules
Organism: Clostridium aerotolerans DSM 5434
6 reactions and 4 genes.
The model file names no subsystems; reactions are grouped by the subsystem or pathway that their identifiers have in BiGG, VMH, KEGG or MetaCyc, so a group may be only a fragment of its pathway.

1. Histidinol phosphate transaminase (HSTPTr), EC 2.6.1.9
   L-Glutamate + 3-(Imidazol-4-yl)-2-oxopropyl phosphate → 2-Oxoglutarate + H+ + L-Histidinol phosphate  (cytosol)
   Genes: WP_034598064.1

2. Phosphoribosyl AMP cyclohydrolase (PRAMPC_1), EC 3.5.4.19
   H+ + H2O + 1-(5-Phosphoribosyl)-AMP → 1-(5-Phosphoribosyl)-5-[(5-phosphoribosylamino)methylideneamino]imidazole-4-carboxamide  (cytosol)
   Genes: WP_026891369.1

3. O succinylhomoserine lyase  methanethiol (SHSL3), EC 4.2.99.9
   O-Succinyl-L-homoserine + Methanethiol → H+ + L-Methionine + Succinate  (cytosol)
   Genes: WP_026890351.1

4. L methionine R oxide  H2O2 (METSR_R2)
   Hydrogen peroxide + L-Methionine → H2O + L methionine R oxide  (cytosol)
   Genes: WP_026892005.1

5. L methionine R oxide reductase  trdrd (METSR_R1)
   Reduced thioredoxin + L methionine R oxide → H2O + L-Methionine + Oxidized thioredoxin  (cytosol)
   Genes: WP_026892005.1

6. Tryptophanase  L cysteine (TRPAS1), EC 4.4.1.1, 4.4.1.28, 4.4.1.8
   L-Cysteine + H2O → H+ + Hydrogen sulfide + Ammonium + Pyruvate  (cytosol)
   Genes: WP_026890351.1